One subsystem of SRR9220536.asm1 (Gibbons-Lab/2021_microbiome_course_data), a genome-scale metabolic model of an organism or community that the file does not name: 283 reactions and 12 genes (part 2 of 2).
The model file names no subsystems; reactions are grouped by the subsystem or pathway that their identifiers have in BiGG, VMH, KEGG or MetaCyc, so a group may be only a fragment of its pathway.

- D-Glyceraldehyde [extracellular space] <-> D-Glyceraldehyde [periplasm]. Glyceraldehyde transport via diffusion (extracellular to periplasm), encoded by k141_208_131 or k141_34_86 or k141_65_347 or k141_70_148 or k141_76_69.
- Glycine betaine [extracellular space] <-> Glycine betaine [periplasm]. Glycine betaine transport via diffusion (extracellular to periplasm), encoded by k141_208_131 or k141_34_86 or k141_65_347 or k141_70_148 or k141_76_69.
- Glycerol 2-phosphate [extracellular space] <-> Glycerol 2-phosphate [periplasm]. Glycerol-2-phosphate transport via diffusion (extracellular to periplasm), encoded by k141_208_131 or k141_34_86 or k141_65_347 or k141_70_148 or k141_76_69.
- Glycerol 3-phosphate [extracellular space] <-> Glycerol 3-phosphate [periplasm]. Glycerol-3-phosphate transport via diffusion (extracellular to periplasm), encoded by k141_208_131 or k141_34_86 or k141_65_347 or k141_70_148 or k141_76_69.
- (R)-Glycerate [extracellular space] <-> (R)-Glycerate [periplasm]. D-glycerate transport via diffusion (extracellular to periplasm), encoded by k141_208_131 or k141_34_86 or k141_65_347 or k141_70_148 or k141_76_69.
- Glycolate [extracellular space] <-> Glycolate [periplasm]. Glycolate transport via diffusion (extracellular to periplasm), encoded by k141_208_131 or k141_34_86 or k141_65_347 or k141_70_148 or k141_76_69.
- Glycerol [extracellular space] <-> Glycerol [periplasm]. Glycerol transport via diffusion (extracellular to periplasm), encoded by k141_208_131 or k141_34_86 or k141_65_347 or k141_70_148 or k141_76_69.
- Glycine [extracellular space] <-> Glycine [periplasm]. Glycine transport via diffusion (extracellular to periplasm), encoded by k141_208_131 or k141_34_86 or k141_65_347 or k141_70_148 or k141_76_69.
- GMP [extracellular space] <-> GMP [periplasm]. GMP transport via diffusion (extracellular to periplasm), encoded by k141_208_131 or k141_34_86 or k141_65_347 or k141_70_148 or k141_76_69.
- Guanosine [extracellular space] <-> Guanosine [periplasm]. Guanosine transport via diffusion (extracellular to periplasm), encoded by k141_208_131 or k141_34_86 or k141_65_347 or k141_70_148 or k141_76_69.
- Reduced glutathione [extracellular space] <-> Reduced glutathione [periplasm]. Glutathione transport via diffusion (extracellular to periplasm), encoded by k141_208_131 or k141_34_86 or k141_65_347 or k141_70_148 or k141_76_69.
- GTP [extracellular space] <-> GTP [periplasm]. GTP transport via diffusion (extracellular to periplasm), encoded by k141_208_131 or k141_34_86 or k141_65_347 or k141_70_148 or k141_76_69.
- Hydrogen peroxide [extracellular space] <-> Hydrogen peroxide [periplasm]. Hydrogen peroxide transport via diffusion (external), encoded by k141_208_131 or k141_34_86 or k141_65_347 or k141_70_148 or k141_76_69 (can also be spontaneous).
- H2O [extracellular space] <-> H2O [periplasm]. H2O transport via diffusion (extracellular to periplasm), encoded by k141_172_4 or k141_178_110 or k141_208_131 or k141_34_86 or k141_65_347 or k141_70_148 or k141_76_69 (can also be spontaneous).
- Hydrogen sulfide [extracellular space] <-> Hydrogen sulfide [periplasm]. H2s transport via diffusion (extracellular to periplasm), encoded by k141_208_131 or k141_34_86 or k141_65_347 or k141_70_148 or k141_76_69.
- Hydrogen [extracellular space] <-> Hydrogen [periplasm]. Hydrogen transport via diffusion (extracellular to periplasm), encoded by k141_208_131 or k141_34_86 or k141_65_347 or k141_70_148 or k141_76_69 or (k141_169_192 and k141_178_95).
- 3-hydroxycinnamic acid [extracellular space] <-> 3-hydroxycinnamic acid [periplasm]. 3-hydroxycinnamic acid transport via diffusion (extracellular to periplasm), encoded by k141_208_131 or k141_34_86 or k141_65_347 or k141_70_148 or k141_76_69.
- Mercury charged 2 [extracellular space] <-> Mercury charged 2 [periplasm]. Mercury (Hg+2) transport via diffusion (extracellular to periplasm), encoded by k141_208_131 or k141_34_86 or k141_65_347 or k141_70_148 or k141_76_69.
- L-Histidine [extracellular space] <-> L-Histidine [periplasm]. L-histidine transport via diffusion (extracellular to periplasm), encoded by k141_208_131 or k141_34_86 or k141_65_347 or k141_70_148 or k141_76_69.
- L-Homoserine [extracellular space] <-> L-Homoserine [periplasm]. L-homoserine transport via diffusion (extracellular to periplasm), encoded by k141_208_131 or k141_34_86 or k141_65_347 or k141_70_148 or k141_76_69.
- 3-(3-hydroxy-phenyl)propionate [extracellular space] <-> 3-(3-hydroxy-phenyl)propionate [periplasm]. 3-(3-hydroxyphenyl)propionate transport via diffusion (extracellular to periplasm), encoded by k141_208_131 or k141_34_86 or k141_65_347 or k141_70_148 or k141_76_69.
- Hexanoate (n-C6:0) [extracellular space] <-> Hexanoate (n-C6:0) [periplasm]. Hexanoate transport via diffusion (extracellular to periplasm), encoded by k141_208_131 or k141_34_86 or k141_65_347 or k141_70_148 or k141_76_69.
- Hypoxanthine [extracellular space] <-> Hypoxanthine [periplasm]. Hypoxanthine transport via diffusion (extracellular to periplasm), encoded by k141_208_131 or k141_34_86 or k141_65_347 or k141_70_148 or k141_76_69.
- H+ [extracellular space] <-> H+ [periplasm]. Proton transport via diffusion (extracellular to periplasm), encoded by k141_208_131 or k141_34_86 or k141_65_347 or k141_70_148 or k141_76_69.
- Isocitrate [extracellular space] <-> Isocitrate [periplasm]. Citrate transport via diffusion extracellular to periplasm, encoded by k141_208_131 or k141_34_86 or k141_70_148 or k141_76_69.
- L-Idonate [extracellular space] <-> L-Idonate [periplasm]. L-idonate transport via diffusion (extracellular to periplasm), encoded by k141_208_131 or k141_34_86 or k141_65_347 or k141_70_148 or k141_76_69.
- L-Isoleucine [extracellular space] <-> L-Isoleucine [periplasm]. L-isoleucine transport via diffusion (extracellular to periplasm), encoded by k141_208_131 or k141_34_86 or k141_65_347 or k141_70_148 or k141_76_69.
- IMP [extracellular space] <-> IMP [periplasm]. IMP transport via diffusion (extracellular to periplasm), encoded by k141_208_131 or k141_34_86 or k141_65_347 or k141_70_148 or k141_76_69.
- Indole [extracellular space] <-> Indole [periplasm]. Indole transport via diffusion (extracellular to periplasm), encoded by k141_208_131 or k141_34_86 or k141_65_347 or k141_70_148 or k141_76_69.
- Myo-Inositol [extracellular space] <-> Myo-Inositol [periplasm]. Inositol transport via diffusion (extracellular to periplasm), encoded by k141_208_131 or k141_34_86 or k141_65_347 or k141_70_148 or k141_76_69.
- Isethionic acid [extracellular space] <-> Isethionic acid [periplasm]. Isethionate transport via diffusion (extracellular to periplasm), encoded by k141_208_131 or k141_34_86 or k141_65_347 or k141_70_148 or k141_76_69.
- Potassium [extracellular space] <-> Potassium [periplasm]. Potassium transport via diffusion (extracellular to periplasm), encoded by k141_208_131 or k141_34_86 or k141_65_347 or k141_70_148 or k141_76_69.
- L-alanine-D-glutamate [extracellular space] <-> L-alanine-D-glutamate [periplasm]. L-alanyl-D-glutamate transport via diffusion (extracellular to periplasm), encoded by k141_208_131 or k141_34_86 or k141_70_148 or k141_76_69.
- L-alanine-L-glutamate [extracellular space] <-> L-alanine-L-glutamate [periplasm]. L-alanyl-L-glutamate transport via diffusion (extracellular to periplasm), encoded by k141_208_131 or k141_34_86 or k141_70_148 or k141_76_69.
- Lactose [extracellular space] <-> Lactose [periplasm]. Lactose transport via diffusion (extracellular to periplasm), encoded by k141_208_131 or k141_34_86 or k141_65_347 or k141_70_148 or k141_76_69.
- L-Leucine [extracellular space] <-> L-Leucine [periplasm]. L-leucine transport via diffusion (extracellular to periplasm), encoded by k141_208_131 or k141_34_86 or k141_65_347 or k141_70_148 or k141_76_69.
- Lipoate [extracellular space] <-> Lipoate [periplasm]. Lipoate transport via diffusion (extracellular to periplasm), encoded by k141_208_131 or k141_34_86 or k141_70_148 or k141_76_69.
- L-Lysine [extracellular space] <-> L-Lysine [periplasm]. L-lysine transport via diffusion (extracellular to periplasm), encoded by k141_208_131 or k141_34_86 or k141_65_347 or k141_70_148 or k141_76_69.
- L-Lyxose [extracellular space] <-> L-Lyxose [periplasm]. L-Lyxose transport via diffusion (extracellular to periplasm), encoded by k141_208_131 or k141_34_86 or k141_65_347 or k141_70_148 or k141_76_69.
- L-Lactate [extracellular space] <-> L-Lactate [periplasm]. L-lactate transport via diffusion (extracellular to periplasm), encoded by k141_208_131 or k141_34_86 or k141_65_347 or k141_70_148 or k141_76_69.
- D-Malate [extracellular space] <-> D-Malate [periplasm]. D-Malate transport via diffusion (extracellular to periplasm), encoded by k141_208_131 or k141_34_86 or k141_65_347 or k141_70_148 or k141_76_69.
- L-Malate [extracellular space] <-> L-Malate [periplasm]. Malate transport via diffusion (extracellular to periplasm), encoded by k141_208_131 or k141_34_86 or k141_65_347 or k141_70_148 or k141_76_69.
- D-Mannose 6-phosphate [extracellular space] <-> D-Mannose 6-phosphate [periplasm]. Mannose 6-phosphate transport via diffusion (extracellular to periplasm), encoded by k141_208_131 or k141_34_86 or k141_65_347 or k141_70_148 or k141_76_69.
- 2(alpha-D-Mannosyl)-D-glycerate [extracellular space] <-> 2(alpha-D-Mannosyl)-D-glycerate [periplasm]. 2-O-alpha-mannosyl-D-glycerate transport via diffusion (extracellular to periplasm), encoded by k141_208_131 or k141_34_86 or k141_65_347 or k141_70_148 or k141_76_69.
- D-Mannose [extracellular space] <-> D-Mannose [periplasm]. D-mannose transport via diffusion (extracellular to periplasm), encoded by k141_208_131 or k141_34_86 or k141_65_347 or k141_70_148 or k141_76_69.
- Melibiose [extracellular space] <-> Melibiose [periplasm]. Melibiose transport via diffusion (extracellular to periplasm), encoded by k141_208_131 or k141_34_86 or k141_65_347 or k141_70_148 or k141_76_69.
- Methanol [extracellular space] <-> Methanol [periplasm]. Methanol transport via diffusion (extracellular to periplasm), encoded by k141_208_131 or k141_34_86 or k141_70_148 or k141_76_69 (can also be spontaneous).
- D-Methionine [extracellular space] <-> D-Methionine [periplasm]. D-methionine transport via diffusion (extracellular to periplasm), encoded by k141_208_131 or k141_34_86 or k141_65_347 or k141_70_148 or k141_76_69.
- L-Methionine Sulfoxide [extracellular space] <-> L-Methionine Sulfoxide [periplasm]. L-methionine S-oxide diffusion (extracellular), encoded by k141_208_131 or k141_34_86 or k141_65_347 or k141_70_148 or k141_76_69.
- L-methionine-R-sulfoxide [extracellular space] <-> L-methionine-R-sulfoxide [periplasm]. L-methionine R-oxide diffusion (extracellular), encoded by k141_208_131 or k141_34_86 or k141_65_347 or k141_70_148 or k141_76_69.
- L-Methionine [extracellular space] <-> L-Methionine [periplasm]. L-methionine transport via diffusion (extracellular to periplasm), encoded by k141_208_131 or k141_34_86 or k141_65_347 or k141_70_148 or k141_76_69.
- Magnesium [extracellular space] <-> Magnesium [periplasm]. Magnesium (Mg+2) transport via diffusion (extracellular to periplasm), encoded by k141_208_131 or k141_34_86 or k141_65_347 or k141_70_148 or k141_76_69.
- S-Methyl-L-methionine [extracellular space] <-> S-Methyl-L-methionine [periplasm]. S-methyl-L-methionine transport via diffusion (extracellular to periplasm), encoded by k141_208_131 or k141_34_86 or k141_65_347 or k141_70_148 or k141_76_69.
- D-Mannitol [extracellular space] <-> D-Mannitol [periplasm]. Mannitol transport via diffusion (extracellular to periplasm), encoded by k141_208_131 or k141_34_86 or k141_65_347 or k141_70_148 or k141_76_69.
- Manganese [extracellular space] <-> Manganese [periplasm]. Manganese (Mn+2) transport via diffusion (extracellular to periplasm), encoded by k141_208_131 or k141_34_86 or k141_65_347 or k141_70_148 or k141_76_69.
- Molybdate [extracellular space] <-> Molybdate [periplasm]. Molybdate transport via diffusion (extracellular to periplasm), encoded by k141_208_131 or k141_34_86 or k141_65_347 or k141_70_148 or k141_76_69.
- Methanesulfonate [extracellular space] <-> Methanesulfonate [periplasm]. Methanesulfonate transport via diffusion (extracellular to periplasm), encoded by k141_208_131 or k141_34_86 or k141_65_347 or k141_70_148 or k141_76_69.
- Nitrous oxide [extracellular space] <-> Nitrous oxide [periplasm]. Nitrious oxide transport via diffusion (extracellular to periplasm), encoded by k141_208_131 or k141_34_86 or k141_65_347 or k141_70_148 or k141_76_69.
- Nicotinate [extracellular space] <-> Nicotinate [periplasm]. Nicotinic acid transport via diffusion (extracellular to periplasm), encoded by k141_208_131 or k141_34_86 or k141_65_347 or k141_70_148 or k141_76_69.
- Sodium [extracellular space] <-> Sodium [periplasm]. Sodium transport via diffusion (extracellular to periplasm), encoded by k141_208_131 or k141_34_86 or k141_65_347 or k141_70_148 or k141_76_69.
- Ammonium [extracellular space] <-> Ammonium [periplasm]. Ammonia transport via diffusion (extracellular to periplasm), encoded by k141_208_131 or k141_34_86 or k141_65_347 or k141_70_148 or k141_76_69 (can also be spontaneous).
- Nickel [extracellular space] <-> Nickel [periplasm]. Nickel transport via diffusion (extracellular to periplasm), encoded by k141_208_131 or k141_34_86 or k141_65_347 or k141_70_148 or k141_76_69.
- NMN [extracellular space] <-> NMN [periplasm]. NMN transport via diffusion (extracellular to periplasm), encoded by k141_208_131 or k141_34_86 or k141_65_347 or k141_70_148 or k141_76_69.
- Nitrite [extracellular space] <-> Nitrite [periplasm]. Nitrite transport via diffusion (extracellular to periplasm), encoded by k141_208_131 or k141_34_86 or k141_65_347 or k141_70_148 or k141_76_69.
- Nitrate [extracellular space] <-> Nitrate [periplasm]. Nitrate transport via diffusion (extracellular to periplasm), encoded by k141_208_131 or k141_34_86 or k141_65_347 or k141_70_148 or k141_76_69.
- Nitric oxide [extracellular space] <-> Nitric oxide [periplasm]. Nitric oxide transport via diffusion (extracellular to periplasm), encoded by k141_208_131 or k141_34_86 or k141_65_347 or k141_70_148 or k141_76_69.
- Superoxide anion [extracellular space] <-> Superoxide anion [periplasm]. Superoxide anion transport via diffusion (extracellular to periplasm), encoded by k141_208_131 or k141_34_86 or k141_65_347 or k141_70_148 or k141_76_69.
- O2 [extracellular space] <-> O2 [periplasm]. Oxygen transport via diffusion (extracellular to periplasm), encoded by k141_208_131 or k141_34_86 or k141_65_347 or k141_70_148 or k141_76_69 (can also be spontaneous).
- Oxaloacetate [extracellular space] <-> Oxaloacetate [periplasm]. Oxaloacetate transport via diffusion extracellular to periplasm (EC 5.3.2.2), encoded by k141_208_131 or k141_34_86 or k141_70_148 or k141_76_69.
- Octanoate (n-C8:0) [extracellular space] <-> Octanoate (n-C8:0) [periplasm]. Octanoate transport via diffusion (extracellular to periplasm), encoded by k141_208_131 or k141_34_86 or k141_65_347 or k141_70_148 or k141_76_69.
- Ornithine [extracellular space] <-> Ornithine [periplasm]. Ornithine transport via diffusion (extracellular to periplasm), encoded by k141_208_131 or k141_34_86 or k141_65_347 or k141_70_148 or k141_76_69.
- Orotate [extracellular space] <-> Orotate [periplasm]. Orotate transport via diffusion (extracellular to periplasm), encoded by k141_208_131 or k141_34_86 or k141_65_347 or k141_70_148 or k141_76_69.
- Phenylacetaldehyde [extracellular space] <-> Phenylacetaldehyde [periplasm]. Phenethylacetaldehyde transport via diffusion (extracellular to periplasm), encoded by k141_208_131 or k141_34_86 or k141_65_347 or k141_70_148 or k141_76_69.
- Phenethylamine [extracellular space] <-> Phenethylamine [periplasm]. Phenethylamine transport via diffusion (extracellular to periplasm), encoded by k141_208_131 or k141_34_86 or k141_65_347 or k141_70_148 or k141_76_69.
- Phosphoenolpyruvate [extracellular space] <-> Phosphoenolpyruvate [periplasm]. Phosphoenolpyruvate transport via diffusion extracellular to periplasm, encoded by k141_208_131 or k141_34_86 or k141_70_148 or k141_76_69.
- L-Phenylalanine [extracellular space] <-> L-Phenylalanine [periplasm]. L-phenylalanine transport via diffusion (extracellular to periplasm), encoded by k141_208_131 or k141_34_86 or k141_65_347 or k141_70_148 or k141_76_69.
- Phosphate [extracellular space] <-> Phosphate [periplasm]. Phosphate transport via diffusion (extracellular to periplasm), encoded by k141_208_131 or k141_34_86 or k141_65_347 or k141_70_148 or k141_76_69.
- (R)-Pantothenate [extracellular space] <-> (R)-Pantothenate [periplasm]. Pantothenate transport via diffusion (extracellular to periplasm), encoded by k141_208_131 or k141_34_86 or k141_65_347 or k141_70_148 or k141_76_69.
- Propanal [extracellular space] <-> Propanal [periplasm]. Propanal transport via diffusion (extracellular to periplasm), encoded by k141_208_131 or k141_34_86 or k141_65_347 or k141_70_148 or k141_76_69.
- Propionate (n-C3:0) [extracellular space] <-> Propionate (n-C3:0) [periplasm]. Propionate transport via diffusion, encoded by k141_208_131 or k141_34_86 or k141_65_347 or k141_70_148 or k141_76_69.
- Phenylpropanoate [extracellular space] <-> Phenylpropanoate [periplasm]. 3-phenylpropionate transport via diffusion (extracellular to periplasm), encoded by k141_208_131 or k141_34_86 or k141_65_347 or k141_70_148 or k141_76_69.
- Phosphonate [extracellular space] <-> Phosphonate [periplasm]. Phosphonate transport via diffusion (extracellular to periplasm), encoded by k141_208_131 or k141_34_86 or k141_65_347 or k141_70_148 or k141_76_69.
- L-Prolinylglycine [extracellular space] <-> L-Prolinylglycine [periplasm]. L-Prolinylglycine transport via diffusion (extracellular to periplasm), encoded by k141_208_131 or k141_34_86 or k141_65_347 or k141_70_148 or k141_76_69.
- L-Proline [extracellular space] <-> L-Proline [periplasm]. L-proline transport via diffusion (extracellular to periplasm), encoded by k141_208_131 or k141_34_86 or k141_65_347 or k141_70_148 or k141_76_69.
- O-Phospho-L-serine [extracellular space] <-> O-Phospho-L-serine [periplasm]. Phospho-L-serine transport via diffusion (extracellular to periplasm), encoded by k141_208_131 or k141_34_86 or k141_65_347 or k141_70_148 or k141_76_69.
- Pseudouridine [extracellular space] <-> Pseudouridine [periplasm]. Pseudouridine transport via diffusion (extracellular to periplasm), encoded by k141_208_131 or k141_34_86 or k141_70_148 or k141_76_69.
- Putrescine [extracellular space] <-> Putrescine [periplasm]. Putrescine transport via diffusion (extracellular to periplasm), encoded by k141_208_131 or k141_34_86 or k141_65_347 or k141_70_148 or k141_76_69.
- Pyridoxamine [extracellular space] <-> Pyridoxamine [periplasm]. Pyridoxamine transport via diffusion (extracellular), encoded by k141_208_131 or k141_34_86 or k141_70_148 or k141_76_69.
- Pyridoxine [extracellular space] <-> Pyridoxine [periplasm]. Pyridoxine transport via diffusion (extracellular), encoded by k141_208_131 or k141_34_86 or k141_70_148 or k141_76_69.
- Pyridoxal [extracellular space] <-> Pyridoxal [periplasm]. Pyridoxal transport via diffusion (extracellular), encoded by k141_208_131 or k141_34_86 or k141_70_148 or k141_76_69.
- Pyruvate [extracellular space] <-> Pyruvate [periplasm]. Pyruvate transport via diffusion (extracellular to periplasm), encoded by k141_208_131 or k141_34_86 or k141_65_347 or k141_70_148 or k141_76_69.
- Quinate [extracellular space] <-> Quinate [periplasm]. Quinate transport via diffusion (extracellular to periplasm), encoded by k141_208_131 or k141_34_86 or k141_70_148 or k141_76_69.
- Alpha-D-Ribose 5-phosphate [extracellular space] <-> Alpha-D-Ribose 5-phosphate [periplasm]. Ribose 5-phosphate transport via diffusion (extracellular to periplasm), encoded by k141_208_131 or k141_34_86 or k141_65_347 or k141_70_148 or k141_76_69.
- Raffinose [extracellular space] <-> Raffinose [periplasm]. Raffinose transport transport via diffusion extracellular to periplasm, encoded by k141_208_131 or k141_34_86 or k141_70_148 or k141_76_69.
- D-Ribose [extracellular space] <-> D-Ribose [periplasm]. Ribose transport via diffusion (extracellular to periplasm), encoded by k141_208_131 or k141_34_86 or k141_65_347 or k141_70_148 or k141_76_69.
- L-Rhamnose [extracellular space] <-> L-Rhamnose [periplasm]. L-rhamnose transport via diffusion (extracellular to periplasm), encoded by k141_208_131 or k141_34_86 or k141_65_347 or k141_70_148 or k141_76_69.
- D-Sorbitol [extracellular space] <-> D-Sorbitol [periplasm]. D-sorbitol transport via diffusion (extracellular to periplasm), encoded by k141_208_131 or k141_34_86 or k141_65_347 or k141_70_148 or k141_76_69.
- Selenate [extracellular space] <-> Selenate [periplasm]. Selenate transport via diffusion (extracellular to periplasm), encoded by k141_208_131 or k141_34_86 or k141_70_148 or k141_76_69.
- L-Serine [extracellular space] <-> L-Serine [periplasm]. L-serine transport via diffusion (extracellular to periplasm), encoded by k141_208_131 or k141_34_86 or k141_65_347 or k141_70_148 or k141_76_69.
- Shikimate [extracellular space] <-> Shikimate [periplasm]. Shikimate transport via diffusion (extracellular to periplasm), encoded by k141_208_131 or k141_34_86 or k141_65_347 or k141_70_148 or k141_76_69.
- Selenite [extracellular space] <-> Selenite [periplasm]. Selenite transport via diffusion (extracellular to periplasm), encoded by k141_208_131 or k141_34_86 or k141_70_148 or k141_76_69.
- Sulfite [extracellular space] <-> Sulfite [periplasm]. Sulfite transport via diffusion (extracellular to periplasm), encoded by k141_208_131 or k141_34_86 or k141_65_347 or k141_70_148 or k141_76_69.
- Sulfate [extracellular space] <-> Sulfate [periplasm]. Sulfate transport via diffusion (extracellular to periplasm), encoded by k141_208_131 or k141_34_86 or k141_65_347 or k141_70_148 or k141_76_69.
- Spermidine [extracellular space] <-> Spermidine [periplasm]. Spermidine transport via diffusion (extracellular to periplasm), encoded by k141_208_131 or k141_34_86 or k141_65_347 or k141_70_148 or k141_76_69.
- Succinate [extracellular space] <-> Succinate [periplasm]. Succinate transport via diffusion (extracellular to periplasm), encoded by k141_208_131 or k141_34_86 or k141_65_347 or k141_70_148 or k141_76_69.
- Sucrose [extracellular space] <-> Sucrose [periplasm]. Sucrose transport transport via diffusion (extracellular to periplasm), encoded by k141_208_131 or k141_34_86 or k141_70_148 or k141_76_69.
- Sucrose [periplasm] -> Sucrose [cytosol]. Sucrose transport via permease, encoded by k141_169_128.
- Sulfoacetate [extracellular space] <-> Sulfoacetate [periplasm]. Sulfoaceate transport via diffusion (extracellular to periplasm), encoded by k141_208_131 or k141_34_86 or k141_65_347 or k141_70_148 or k141_76_69.
- D-Tagatose [extracellular space] <-> D-Tagatose [periplasm]. D Tagatose transport via diffusion extracellular to periplasm, encoded by k141_208_131 or k141_34_86 or k141_70_148 or k141_76_69.
- D-tartrate [extracellular space] <-> D-tartrate [periplasm]. D-tartrate transport via diffusion (extracellular to periplasm), encoded by k141_208_131 or k141_34_86 or k141_70_148 or k141_76_69.
- L-tartrate [extracellular space] <-> L-tartrate [periplasm]. Tartrate transport via diffusion (extracellular to periplasm), encoded by k141_208_131 or k141_34_86 or k141_65_347 or k141_70_148 or k141_76_69.
- Taurine [extracellular space] <-> Taurine [periplasm]. Taurine transport via diffusion (extracellular to periplasm), encoded by k141_208_131 or k141_34_86 or k141_65_347 or k141_70_148 or k141_76_69.
- Thiocyanate [extracellular space] <-> Thiocyanate [periplasm]. Thiocyanate transport via diffusion (extracellular to periplasm), encoded by k141_208_131 or k141_34_86 or k141_65_347 or k141_70_148 or k141_76_69.
- Tetrathionate [extracellular space] <-> Tetrathionate [periplasm]. Tetrathionate transport via diffusion extracellular to periplasm, encoded by k141_208_131 or k141_34_86 or k141_70_148 or k141_76_69.
- Thymidine [extracellular space] <-> Thymidine [periplasm]. Thymidine transport via diffusion (extracellular to periplasm), encoded by k141_208_131 or k141_34_86 or k141_65_347 or k141_70_148 or k141_76_69.
- Thiamin [extracellular space] <-> Thiamin [periplasm]. Thiamine transport via diffusion (extracellular to periplasm), encoded by k141_208_131 or k141_34_86 or k141_65_347 or k141_70_148 or k141_76_69.
- L-Threonine O-3-phosphate [extracellular space] <-> L-Threonine O-3-phosphate [periplasm]. Phospho-L-threonine transport via diffusion (extracellular to periplasm), encoded by k141_208_131 or k141_34_86 or k141_65_347 or k141_70_148 or k141_76_69.
- L-Threonine [extracellular space] <-> L-Threonine [periplasm]. L-threonine transport via diffusion (extracellular to periplasm), encoded by k141_208_131 or k141_34_86 or k141_65_347 or k141_70_148 or k141_76_69.
- Thymine [extracellular space] <-> Thymine [periplasm]. Thymine transport via diffusion (extracellular to periplasm), encoded by k141_208_131 or k141_34_86 or k141_65_347 or k141_70_148 or k141_76_69.
- Trimethylamine N-oxide [extracellular space] <-> Trimethylamine N-oxide [periplasm]. Trimethylamine N-oxide transport via diffusion (extracellular to periplasm), encoded by k141_208_131 or k141_34_86 or k141_65_347 or k141_70_148 or k141_76_69.
- Trimethylamine [extracellular space] <-> Trimethylamine [periplasm]. Trimethylamine transport via diffusion (extracellular to periplasm), encoded by k141_208_131 or k141_34_86 or k141_65_347 or k141_70_148 or k141_76_69.
- Trehalose [extracellular space] <-> Trehalose [periplasm]. Trehalose transport via diffusion (extracellular to periplasm), encoded by k141_208_131 or k141_34_86 or k141_65_347 or k141_70_148 or k141_76_69.
- L-Tryptophan [extracellular space] <-> L-Tryptophan [periplasm]. L-tryptophan transport via diffusion (extracellular to periplasm), encoded by k141_208_131 or k141_34_86 or k141_65_347 or k141_70_148 or k141_76_69.
- Thiosulfate [extracellular space] <-> Thiosulfate [periplasm]. Thiosulfate transport via diffusion (extracellular to periplasm), encoded by k141_208_131 or k141_34_86 or k141_65_347 or k141_70_148 or k141_76_69.
- Tetracycline [extracellular space] <-> Tetracycline [periplasm]. Tetracycline transport via diffusion (extracellular to periplasm), encoded by k141_208_131 or k141_34_86 or k141_70_148 or k141_76_69.
- Tyramine [extracellular space] <-> Tyramine [periplasm]. Tyramine transport via diffusion (extracellular to periplasm), encoded by k141_208_131 or k141_34_86 or k141_65_347 or k141_70_148 or k141_76_69.
- Phosphotyrosine [extracellular space] <-> Phosphotyrosine [periplasm]. Phopho-L-tyrosine transport via diffusion (extracellular to periplasm), encoded by k141_208_131 or k141_34_86 or k141_65_347 or k141_70_148 or k141_76_69.
- L-Tyrosine [extracellular space] <-> L-Tyrosine [periplasm]. L-tyrosine transport via diffusion (extracellular to periplasm), encoded by k141_208_131 or k141_34_86 or k141_65_347 or k141_70_148 or k141_76_69.
- UDP-N-acetyl-D-glucosamine [extracellular space] <-> UDP-N-acetyl-D-glucosamine [periplasm]. UDP-N-acetyl-D-glucosamine transport via diffusion (extracellular to periplasm), encoded by k141_208_131 or k141_34_86 or k141_65_347 or k141_70_148 or k141_76_69.
- UDP-N-acetyl-D-galactosamine [extracellular space] <-> UDP-N-acetyl-D-galactosamine [periplasm]. UDP-N-acetyl-D-galactosamine transport via diffusion (extracellular to periplasm), encoded by k141_208_131 or k141_34_86 or k141_65_347 or k141_70_148 or k141_76_69.
- UDPgalactose [extracellular space] <-> UDPgalactose [periplasm]. UDPgalactose transport via diffusion (extracellular to periplasm), encoded by k141_208_131 or k141_34_86 or k141_65_347 or k141_70_148 or k141_76_69.
- UDP-D-glucuronate [extracellular space] <-> UDP-D-glucuronate [periplasm]. UDP-D-glucuronate transport via diffusion (extracellular to periplasm), encoded by k141_208_131 or k141_34_86 or k141_65_347 or k141_70_148 or k141_76_69.
- UDPglucose [extracellular space] <-> UDPglucose [periplasm]. UDPglucose transport via diffusion (extracellular to periplasm), encoded by k141_208_131 or k141_34_86 or k141_65_347 or k141_70_148 or k141_76_69.
- UMP [extracellular space] <-> UMP [periplasm]. UMP transport via diffusion (extracellular to periplasm), encoded by k141_208_131 or k141_34_86 or k141_65_347 or k141_70_148 or k141_76_69.
- Urate [extracellular space] <-> Urate [periplasm]. Uric acid transport, encoded by k141_208_131 or k141_34_86 or k141_70_148 or k141_76_69.
- Uracil [extracellular space] <-> Uracil [periplasm]. Uracil transport via diffusion (extracellular to periplasm), encoded by k141_208_131 or k141_34_86 or k141_65_347 or k141_70_148 or k141_76_69.
- Urea [extracellular space] <-> Urea [periplasm]. Urea transport via diffusion (extracellular to periplasm), encoded by k141_208_131 or k141_34_86 or k141_65_347 or k141_70_148 or k141_76_69.
- L-Valine [extracellular space] <-> L-Valine [periplasm]. L-valine transport via diffusion (extracellular to periplasm), encoded by k141_208_131 or k141_34_86 or k141_65_347 or k141_70_148 or k141_76_69.
- Xanthine [extracellular space] <-> Xanthine [periplasm]. Xanthine transport via diffusion (extracellular to periplasm), encoded by k141_208_131 or k141_34_86 or k141_65_347 or k141_70_148 or k141_76_69.
- Xanthosine 5'-phosphate [extracellular space] <-> Xanthosine 5'-phosphate [periplasm]. XMP transport via diffusion (extracellular to periplasm), encoded by k141_208_131 or k141_34_86 or k141_65_347 or k141_70_148 or k141_76_69.
- Xanthosine [extracellular space] <-> Xanthosine [periplasm]. Xanthosine transport via diffusion (extracellular to periplasm), encoded by k141_208_131 or k141_34_86 or k141_65_347 or k141_70_148 or k141_76_69.
- L-Xylulose [extracellular space] <-> L-Xylulose [periplasm]. L-xylulose transport via diffusion (extracellular to periplasm), encoded by k141_208_131 or k141_34_86 or k141_65_347 or k141_70_148 or k141_76_69.
- D-Xylose [extracellular space] <-> D-Xylose [periplasm]. D-xylose transport via diffusion (extracellular to periplasm), encoded by k141_208_131 or k141_34_86 or k141_65_347 or k141_70_148 or k141_76_69.
- Zinc [extracellular space] <-> Zinc [periplasm]. Zinc (Zn+2) transport via diffusion (extracellular to periplasm), encoded by k141_208_131 or k141_34_86 or k141_65_347 or k141_70_148 or k141_76_69.

Subsystem: Transport, Outer Membrane Porin